One subsystem of EMBL GEMs Alcaligenes faecalis ZD02, a genome-scale metabolic model of Alcaligenes faecalis ZD02: 7 reactions and 6 genes.
The model file names no subsystems; reactions are grouped by the subsystem or pathway that their identifiers have in BiGG, VMH, KEGG or MetaCyc, so a group may be only a fragment of its pathway.

1. 4 Hydroxyphenylpyruvateoxygen oxidoreductase, EC 1.13.11.27
   3-(4-Hydroxyphenyl)pyruvate + O2 => CO2 + Homogentisate  (cytosol)
   Genes: hppD

2. Homogentisateoxygen 1 2 oxidoreductase  decyclizing, EC 1.13.11.5
   O2 + Homogentisate => H+ + 4 Maleylacetoacetate  (cytosol)
   Genes: hmgA

3. Maleylacetoacetate isomerase, EC 5.2.1.2
   4 Maleylacetoacetate => 4 Fumarylacetoacetate  (cytosol)
   Genes: maiA

4. Fumarylacetoacetase, EC 3.7.1.2
   H2O + 4 Fumarylacetoacetate => Acetoacetate + Fumarate + H+  (cytosol)
   Genes: fahA

5. 5 carboxymethyl 2 hydroxymuconate delta isomerase, EC 5.3.3.10
   5-Carboxymethyl-2-hydroxymuconate => 5-Carboxy-2-oxohept-3-enedioate  (cytosol)

6. 2-hydroxyhepta-2,4-diene-1,7-dioate isomerase
   2-Hydroxyhepta-2-4-dienedioate <=> 2-Oxohept-3-ene-1,7-dioate  (cytosol)
   Genes: UZ73_RS11375

7. 2-oxo-hept-3-ene-1,7-dioate hydratase, EC 4.2.1.-
   H2O + 2-Oxohept-3-ene-1,7-dioate => 2,4-Dihydroxyhept-2-enedioate  (cytosol)
   Genes: hpaH

Subsystem: Tyrosine metabolism